AGORA2 Enterococcus faecalis TX1346: Histidine metabolism
Organism: Enterococcus faecalis TX1346
4 reactions and 5 genes.

1. formimidoylglutamase (FGLU), EC 3.5.3.8
   N-Formimidoyl-L-glutamate + H2O + H+ => Formamide + L-glutamate  (cytosol)
   Genes: HMPREF9519_RS04250

2. Histidase (HISD), EC 4.3.1.3
   L-histidine => Ammonium + Urocanate  (cytosol)
   Genes: WP_002396315.1

3. Imidazole Acetaldeyde Dehydrogenase (IMACTD), EC 1.2.1.3
   H2O + imidazole-4-acetaldehyde + NAD+ => 2 H+ + imidazol-4-ylacetate + NADH  (cytosol)
   Genes: WP_002361555.1 or WP_002357511.1

4. N-Formyl-L-aspartate amidohydrolase (NFASPAH)
   H2O + N-Formyl-L-aspartate <=> L-aspartate + Formate  (cytosol)
   Genes: HMPREF9519_RS13460